# Alanine, aspartate and glutamate metabolism - Lactococcus lactis AI06
KEGG pathway llj00250
Organism: Lactococcus lactis AI06 (Prokaryotes > Bacteria > Bacilli > Lactococcus)
Projected from a reference pathway through KEGG orthologs, so not all of it need apply to this organism.
Class: Metabolism > Amino acid metabolism

Reactions:
  L-Glutamate => 4-Aminobutanoate. L-Glutamate <=> 4-Aminobutanoate + CO2 (R00261, EC 4.1.1.15). Catalysed by glutamate decarboxylase: gadA (LG36_1111).
  L-Glutamate <=> Ammonia + 2-Oxoglutarate. L-Glutamate + NADP+ + H2O <=> 2-Oxoglutarate + Ammonia + NADPH + H+ (R00248, EC 1.4.1.13). Catalysed by glutamate synthase (NADPH) large chain: gltB (LG36_1115); glutamate synthase (NADPH) small chain: gltD (LG36_1116).
  L-Glutamine + 2-Oxoglutarate => L-Glutamate. 2 L-Glutamate + NADP+ <=> L-Glutamine + 2-Oxoglutarate + NADPH + H+ (R00114, EC 1.4.1.13). Catalysed by glutamate synthase (NADPH) large chain: gltB; glutamate synthase (NADPH) small chain: gltD.
  L-Glutamate => L-Glutamine. ATP + L-Glutamate + Ammonia <=> ADP + Orthophosphate + L-Glutamine (R00253, EC 6.3.1.2). Catalysed by glutamine synthetase: glnA (LG36_2136).
  L-Glutamine => Ammonia + L-Glutamate. L-Glutamine + H2O <=> L-Glutamate + Ammonia (R00256, EC 3.5.1.2, 6.3.5.5). Catalysed by carbamoyl-phosphate synthase large subunit: carB (LG36_1024); carbamoyl-phosphate synthase small subunit: carA (LG36_1550); phosphoribosylformylglycinamidine synthase subunit PurQ / glutaminase: purQ (LG36_0841).
  L-Glutamine => Carbamoyl phosphate. 2 ATP + L-Glutamine + HCO3- + H2O <=> 2 ADP + Orthophosphate + L-Glutamate + Carbamoyl phosphate (R00575, EC 6.3.5.5). Catalysed by carbamoyl-phosphate synthase large subunit: carB; carbamoyl-phosphate synthase small subunit: carA.
  L-Glutamine => D-Glucosamine 6-phosphate. L-Glutamine + D-Fructose 6-phosphate <=> L-Glutamate + D-Glucosamine 6-phosphate (R00768, EC 2.6.1.16). Catalysed by glutamine---fructose-6-phosphate transaminase (isomerizing): glmS (LG36_1320).
  L-Glutamine => 5-Phosphoribosylamine. 5-Phosphoribosylamine + Diphosphate + L-Glutamate <=> L-Glutamine + 5-Phospho-alpha-D-ribose 1-diphosphate + H2O (R01072, EC 2.4.2.14). Catalysed by amidophosphoribosyltransferase: purF (LG36_0843).
  L-Alanine <=> Pyruvate. L-Alanine + 2-Oxoglutarate <=> Pyruvate + L-Glutamate (R00258, EC 2.6.1.2). Catalysed by alanine-synthesizing transaminase: aspC (LG36_0139).
  L-Asparagine => L-Aspartate. L-Asparagine + H2O <=> L-Aspartate + Ammonia (R00485, EC 3.5.1.1). Catalysed by L-asparaginase: ansB (LG36_0718).
  L-Aspartate <=> D-Aspartate (R00491, EC 5.1.1.13). Catalysed by aspartate racemase: racD (LG36_2163).
  L-Aspartate <=> L-Asparagine. ATP + L-Aspartate + L-Glutamine + H2O <=> AMP + Diphosphate + L-Asparagine + L-Glutamate (R00578, EC 6.3.5.4). Catalysed by asparagine synthase (glutamine-hydrolysing): asnB (LG36_0355), LG36_2165.
  L-Asparagine => 2-Oxosuccinamate. L-Asparagine + 2-Oxo acid <=> 2-Oxosuccinamate + L-Amino acid (R01346, EC 2.6.1.14). Catalysed by asparagine---oxo-acid transaminase: aspB (LG36_1786).
  L-Aspartate => N6-(1,2-Dicarboxyethyl)-AMP. GTP + IMP + L-Aspartate <=> GDP + Orthophosphate + N6-(1,2-Dicarboxyethyl)-AMP (R01135, EC 6.3.4.4). Catalysed by adenylosuccinate synthase: purA (LG36_1892).
  N6-(1,2-Dicarboxyethyl)-AMP => Fumarate. N6-(1,2-Dicarboxyethyl)-AMP <=> Fumarate + AMP (R01083, EC 4.3.2.2). Catalysed by adenylosuccinate lyase: purB (LG36_1594).
  L-Aspartate => N-Carbamoyl-L-aspartate. Carbamoyl phosphate + L-Aspartate <=> Orthophosphate + N-Carbamoyl-L-aspartate (R01397, EC 2.1.3.2). Catalysed by aspartate carbamoyltransferase catalytic subunit: pyrB (LG36_1551).
  L-Aspartate => N-(L-Arginino)succinate. ATP + L-Citrulline + L-Aspartate <=> AMP + Diphosphate + N-(L-Arginino)succinate (R01954, EC 6.3.4.5). Catalysed by argininosuccinate synthase: argG (LG36_0092).
  N-(L-Arginino)succinate => Fumarate. N-(L-Arginino)succinate <=> Fumarate + L-Arginine (R01086, EC 4.3.2.1). Catalysed by argininosuccinate lyase: argH (LG36_0093).
